Cardiolipin Biosynthesis CL(18:0/20:5(5Z,8Z,11Z,14Z,17Z)/18:1(9Z)/14:0) (SMP0251444)

Organism: Homo sapiens
Category: Metabolite Pathway / Metabolic

Description:
Cardiolipin (CL) is an important component of the inner mitochondrial membrane where it constitutes about 20% of the total lipid composition. It is essential for the optimal function of numerous enzymes that are involved in mitochondrial energy metabolism (Wikipedia). Cardiolipin biosynthesis occurs mainly in the mitochondria, but there also exists an alternative synthesis route for CDP-diacylglycerol that takes place in the endoplasmic reticulum. This second route may supplement this pathway. All membrane-localized enzymes are coloured dark green in the image. First, dihydroxyacetone phosphate (or glycerone phosphate) from glycolysis is used by the cytosolic enzyme glycerol-3-phosphate dehydrogenase [NAD(+)] to synthesize sn-glycerol 3-phosphate. Second, the mitochondrial outer membrane enzyme glycerol-3-phosphate acyltransferase esterifies an acyl-group to the sn-1 position of sn-glycerol 3-phosphate to form 1-acyl-sn-glycerol 3-phosphate (lysophosphatidic acid or LPA). Third, the enzyme 1-acyl-sn-glycerol-3-phosphate acyltransferase converts LPA into phosphatidic acid (PA or 1,2-diacyl-sn-glycerol 3-phosphate) by esterifying an acyl-group to the sn-2 position of the glycerol backbone. PA is then transferred to the inner mitochondrial membrane to continue cardiolipin synthesis. Fourth, magnesium-dependent phosphatidate cytidylyltransferase catalyzes the conversion of PA into CDP-diacylglycerol. Fifth, CDP-diacylglycerol--glycerol-3-phosphate 3-phosphatidyltransferase synthesizes phosphatidylglycerophosphate (PGP). Sixth, phosphatidylglycerophosphatase and protein-tyrosine phosphatase dephosphorylates PGP to form phosphatidylglycerol (PG). Last, cardiolipin synthase catalyzes the synthesis of cardiolipin by transferring a phosphatidyl group from a second CDP-diacylglycerol to PG. It requires a divalent metal cation cofactor.

Reactions among these elements:
1. Dihydroxyacetone phosphate + NADH => Glycerol 3-phosphate + NAD; enzyme: Glycerol-3-phosphate dehydrogenase [NAD(+)], cytoplasmic (GPD1)
2. CDP-DG(18:0/20:5(5Z,8Z,11Z,14Z,17Z)) + Glycerol 3-phosphate => PGP(18:0/20:5(5Z,8Z,11Z,14Z,17Z)) + Cytidine monophosphate; enzyme: CDP-diacylglycerol--glycerol-3-phosphate 3-phosphatidyltransferase, mitochondrial
3. LysoPA(18:0/0:0) + Eicosapentaenoyl-CoA => Coenzyme A + PA(18:0/20:5(5Z,8Z,11Z,14Z,17Z)); enzyme: 1-Acyl-sn-glycerol-3-phosphate acyltransferase epsilon

Proteins:
Glycerol-3-phosphate dehydrogenase [NAD(+)], cytoplasmic (GPD1, P21695); 1-Acyl-sn-glycerol-3-phosphate acyltransferase epsilon (AGPAT5, Q9NUQ2); Phosphatidate cytidylyltransferase 2 (CDS2, O95674); CDP-diacylglycerol--glycerol-3-phosphate 3-phosphatidyltransferase, mitochondrial (PGS1, Q32NB8); Phosphatidylglycerophosphatase and protein-tyrosine phosphatase 1 (PTPMT1, Q8WUK0); Cardiolipin synthase (CRLS1, Q9UJA2); Glycerol-3-phosphate acyltransferase

Genes in the diagram:
GPAM

Metabolites:
CDP-DG(18:0/20:5(5Z,8Z,11Z,14Z,17Z)); CDP-DG(18:1(9Z)/14:0); Coenzyme A; Cytidine monophosphate; Cytidine triphosphate; Dihydroxyacetone phosphate; Eicosapentaenoyl-CoA; Glycerol 3-phosphate; Heptadecanoyl-CoA; Hydrogen Ion; LysoPA(18:0/0:0); NAD; NADH; PA(18:0/20:5(5Z,8Z,11Z,14Z,17Z)); PG(16:0/16:0); PGP(18:0/20:5(5Z,8Z,11Z,14Z,17Z)); Phosphate; Pyrophosphate; Water

References:
PMID 16678169, PMID 21173190, PMID 22409430, PMID 16460752, PMID 24549054, PMID 7772607, PMID 14702039, PMID 17974005